One subsystem of SRR9275340.asm1 (Gibbons-Lab/2021_microbiome_course_data), a genome-scale metabolic model of an organism or community that the file does not name: 3 reactions and 2 genes.
The model file names no subsystems; reactions are grouped by the subsystem or pathway that their identifiers have in BiGG, VMH, KEGG or MetaCyc, so a group may be only a fragment of its pathway.

reaction | equation | compartment | EC | gene rule | PMID
Myo Inositol 1 phosphate synthase | D-Glucose 6-phosphate → 1D-myo-Inositol 1-phosphate | cytosol | 5.5.1.4 | k141_141_159 | -
1D-myo-inositol-3-phosphate lyase (isomerizing) | D-Glucose 6-phosphate ⇌ 1D-myo-Inositol 3-phosphate | cytosol | 5.5.1.4 | k141_141_159 | -
1D-myo-Inositol 3-phosphate phosphohydrolase | H2O + 1D-myo-Inositol 3-phosphate → Myo-Inositol + Phosphate | cytosol | 3.1.3.25 | k141_141_552 | -

Genes: k141_141_159, k141_141_552

Subsystem: Inositol phosphate metabolism